Thiamine metabolism in Butyrivibrio fibrisolvens 16/4
Subsystem of Path2Models BMID000000142299, a genome-scale metabolic model of Butyrivibrio fibrisolvens 16/4. It holds 10 reactions and 8 genes.
The model assigns no subsystems; reactions are grouped by the KEGG pathway of their KEGG reaction, so a group may be only a fragment of its pathway. Arrows are two-way because the pipeline did not curate directions.

reaction | equation | compartment | EC | gene rule | PMID
ATP:thiamine-diphosphate phosphotransferase | Thiamin triphosphate + ADP ⇌ ATP + Thiamine diphosphate | intracellular | 2.7.4.15, 2.7.6.2 | CIY_08740 | -
ATP:thiamine diphosphotransferase | H(+) + AMP + Thiamine diphosphate ⇌ ATP + Thiamine | intracellular | 2.7.6.2 | CIY_08740 | -
Thiamin-triphosphate phosphohydrolase | Thiamin triphosphate + H2O ⇌ H(+) + Thiamine diphosphate + phosphate | intracellular | 3.6.1.28 | CIY_08740 | -
L-cysteine:[ThiI] sulfurtransferase | L-cysteine zwitterion + [Enzyme]-cysteine ⇌ L-alanine zwitterion + [Enzyme]-S-sulfanylcysteine | intracellular | 2.8.1.7 | CIY_11330 or CIY_17220 | -
R07461 | [Enzyme]-S-sulfanylcysteine + C15813 ⇌ C15814 | intracellular | - | CIY_17230 | -
ATP:4-amino-2-methyl-5-phosphomethylpyrimidine phosphotransferase | 2-Methyl-4-amino-5-hydroxymethylpyrimidine diphosphate + ADP ⇌ ATP + 4-amino-2-methyl-5-phosphonatomethylpyrimidine(2-) | intracellular | 2.7.4.7 | CIY_24050 | -
ATP:4-amino-5-hydroxymethyl-2-methylpyrimidine 5-phosphotransferase | H(+) + ADP + 4-amino-2-methyl-5-phosphonatomethylpyrimidine(2-) ⇌ ATP + 4-amino-5-hydroxymethyl-2-methylpyrimidine | intracellular | 2.7.1.49 | CIY_24050 | -
R03472 | 4-amino-5-hydroxymethyl-2-methylpyrimidine ⇌ 5-amino-1-(5-phosphonato-D-ribosyl)imidazol-3-ium | intracellular | - | CIY_23990 | -
2-methyl-4-amino-5-hydroxymethylpyrimidine-diphosphate:4-methyl-5-(2-phosphoethyl)-thiazole 2-methyl-4-aminopyridine-5-methenyltransferase | H(+) + 2-Methyl-4-amino-5-hydroxymethylpyrimidine diphosphate + 4-methyl-5-(2-phosphonatooxyethyl)thiazole(2-) ⇌ diphosphate(3-) + thiamine(1+) monophosphate(2-) | intracellular | 2.5.1.3 | CIY_24060 | -
1-Deoxy-D-xylulose-5-phosphate pyruvate-lyase (carboxylating) | H(+) + pyruvate + D-glyceraldehyde 3-phosphate ⇌ CO(2) + 1-deoxy-D-xylulose 5-phosphate(2-) | intracellular | 2.2.1.7 | CIY_16580 | -